Transport, Inner Membrane in Desulfosudis oleivorans Hxd3
Subsystem of KBase model GCF_000018405.1, a genome-scale metabolic model of Desulfosudis oleivorans Hxd3. It holds 24 reactions and 27 genes.
The model file names no subsystems; reactions are grouped by the subsystem or pathway that their identifiers have in BiGG, VMH, KEGG or MetaCyc, so a group may be only a fragment of its pathway.

reaction | equation | compartment | EC | gene rule | PMID
Cob(1)alamin transport via ABC system | H2O [cytosol] + ATP [cytosol] + Cbl [extracellular space] -> ADP [cytosol] + Phosphate [cytosol] + H+ [cytosol] + Cbl [cytosol] | several | 3.6.3.33 | DOLE_RS10595 and DOLE_RS10590 and DOLE_RS10600 and DOLE_RS09560 | -
D-glucosamine transport via PEP:Pyr PTS | Phosphoenolpyruvate [cytosol] + GLUM [extracellular space] <-> Pyruvate [cytosol] + D-Glucosamine phosphate [cytosol] | several | - | DOLE_RS13865 | -
D-fructose transport via PEP:Pyr PTS | Phosphoenolpyruvate [cytosol] + D-Fructose [extracellular space] <-> Pyruvate [cytosol] + D-fructose-1-phosphate [cytosol] | several | - | DOLE_RS02555 and DOLE_RS13865 | -
mannitol transport via PEP:Pyr PTS | Phosphoenolpyruvate [cytosol] + D-Mannitol [extracellular space] <-> Pyruvate [cytosol] + D-mannitol-1-phosphate [cytosol] | several | - | DOLE_RS13865 | -
maltose transport via PEP:Pyr PTS | Phosphoenolpyruvate [cytosol] + Maltose [extracellular space] <-> Pyruvate [cytosol] + maltose-6-phosphate [cytosol] | several | - | DOLE_RS13865 | -
sucrose transport via PEP:Pyr PTS | Phosphoenolpyruvate [cytosol] + Sucrose [extracellular space] <-> Pyruvate [cytosol] + 6-Phosphosucrose [cytosol] | several | - | DOLE_RS13865 | -
Galactitol transport via PEP:Pyr PTS | Phosphoenolpyruvate [cytosol] + Dulcose [extracellular space] <-> Pyruvate [cytosol] + Galactitol 1-phosphate [cytosol] | several | - | DOLE_RS13865 | -
N-Acetyl-D-glucosamine transport via PEP:Pyr PTS | Phosphoenolpyruvate [cytosol] + N-Acetyl-D-glucosamine [extracellular space] <-> Pyruvate [cytosol] + N-Acetyl-D-glucosamine 6-phosphate [cytosol] | several | - | DOLE_RS13865 | -
arbutin transport via PEP:Pyr PTS | Phosphoenolpyruvate [cytosol] + Ursin [extracellular space] <-> Pyruvate [cytosol] + Arbutin-6P [cytosol] | several | - | DOLE_RS13865 | -
D-sorbitol transport via PEP:Pyr PTS | Phosphoenolpyruvate [cytosol] + Sorbitol [extracellular space] <-> Pyruvate [cytosol] + Sorbitol 6-phosphate [cytosol] | several | - | DOLE_RS13865 | -
D-mannose transport via PEP:Pyr PTS | Phosphoenolpyruvate [cytosol] + D-Mannose [extracellular space] <-> Pyruvate [cytosol] + D-mannose-6-phosphate [cytosol] | several | - | DOLE_RS02545 and DOLE_RS13865 | -
D-glucose transport via PEP:Pyr PTS | D-Glucose [extracellular space] + Phosphoenolpyruvate [cytosol] <-> Pyruvate [cytosol] + D-glucose-6-phosphate [cytosol] | several | - | DOLE_RS13865 | -
trehalose transport via PEP:Pyr PTS | Phosphoenolpyruvate [cytosol] + TRHL [extracellular space] <-> Pyruvate [cytosol] + Trehalose 6-phosphate [cytosol] | several | - | DOLE_RS13865 | -
nonpolar-amino-acid-transporting ATPase | H2O [cytosol] + ATP [cytosol] + L-Leucine [extracellular space] -> ADP [cytosol] + Phosphate [cytosol] + H+ [cytosol] + L-Leucine [cytosol] | several | 3.6.3.22 | (DOLE_RS04315 and DOLE_RS15475) or (DOLE_RS09065 and DOLE_RS15485) or (DOLE_RS15495 and DOLE_RS04305) or (DOLE_RS04310 and DOLE_RS15480) or (DOLE_RS04300 and DOLE_RS15490) or DOLE_RS04290 | -
arginine/ornithine antiporter | L-Arginine [extracellular space] + Ornithine [cytosol] <-> L-Arginine [cytosol] + Ornithine [extracellular space] | several | - | DOLE_RS05025 | -
ATP phosphohydrolase (taurine-importing) | H2O [cytosol] + ATP [cytosol] + Taurine [extracellular space] -> ADP [cytosol] + Phosphate [cytosol] + H+ [cytosol] + Taurine [cytosol] | several | 3.6.3.36, 3.A.1.17.- | DOLE_RS01060 or DOLE_RS01065 | -
3-phenylpropionate transport via proton symport, reversible | H+ [extracellular space] + Phenylpropanoate [extracellular space] <-> H+ [cytosol] + Phenylpropanoate [cytosol] | several | - | DOLE_RS13735 | -
Glycine betaine transport via ABC system | H2O [cytosol] + ATP [cytosol] + BET [extracellular space] -> ADP [cytosol] + Phosphate [cytosol] + H+ [cytosol] + BET [cytosol] | several | 3.A.1.12.- | (DOLE_RS14205 and DOLE_RS14215 and DOLE_RS14210) or DOLE_RS14215 | -
formate transport in via proton symport | Formate [extracellular space] + H+ [extracellular space] <-> Formate [cytosol] + H+ [cytosol] | several | - | DOLE_RS04550 | -
Crotono-betaine ABC transport | H2O [cytosol] + ATP [cytosol] + crotonobetaine [extracellular space] -> ADP [cytosol] + Phosphate [cytosol] + H+ [cytosol] + crotonobetaine [cytosol] | several | - | DOLE_RS14205 and DOLE_RS14215 and DOLE_RS14210 | -
nonpolar-amino-acid-transporting ATPase | H2O [cytosol] + ATP [cytosol] + L-Isoleucine [extracellular space] -> ADP [cytosol] + Phosphate [cytosol] + H+ [cytosol] + L-Isoleucine [cytosol] | several | 3.6.3.22 | (DOLE_RS04315 and DOLE_RS15475) or (DOLE_RS09065 and DOLE_RS15485) or (DOLE_RS15495 and DOLE_RS04305) or (DOLE_RS04310 and DOLE_RS15480) or (DOLE_RS04300 and DOLE_RS15490) | -
ATP phosphohydrolase (polar-amino-acid-importing) | H2O [cytosol] + ATP [cytosol] + L-Glutamine [extracellular space] -> ADP [cytosol] + Phosphate [cytosol] + L-Glutamine [cytosol] + H+ [cytosol] | several | 3.6.3.21, 7.4.2.1 | DOLE_RS00165 | -
nonpolar-amino-acid-transporting ATPase | H2O [cytosol] + ATP [cytosol] + L-Valine [extracellular space] -> ADP [cytosol] + Phosphate [cytosol] + H+ [cytosol] + L-Valine [cytosol] | several | 3.6.3.22 | (DOLE_RS04315 and DOLE_RS15475) or (DOLE_RS09065 and DOLE_RS15485) or (DOLE_RS15495 and DOLE_RS04305) or (DOLE_RS04310 and DOLE_RS15480) or (DOLE_RS04300 and DOLE_RS15490) | -
manganese transport in via proton symport | Mn2+ [extracellular space] + H+ [extracellular space] -> Mn2+ [cytosol] + H+ [cytosol] | several | 2.A.55.-.- | - | -